MEint2538 (celawson87/reverseEcology): Amino sugar and nucleotide sugar metabolism
Organism: an organism or community that the file does not name
4 reactions and 3 genes.
The model file names no subsystems; reactions are grouped by the subsystem or pathway that their identifiers have in BiGG, VMH, KEGG or MetaCyc, so a group may be only a fragment of its pathway.

- D-Glucosamine1-phosphate => N-Acetyl-D-glucosamine1-phosphate in the cytosol. Acetyl-CoA:D-glucosamine-1-phosphate N-acetyltransferase (EC 2.3.1.157), encoded by MEint2538_CDS_1632 and MEint2538_CDS_1632.
- UTP + N-Acetyl-D-glucosamine1-phosphate <=> UDP-N-acetylglucosamine in the cytosol. UTP:N-acetyl-alpha-D-glucosamine-1-phosphate uridylyltransferase (EC 2.7.7.23), encoded by MEint2538_CDS_1632 and MEint2538_CDS_1632.
- UDP-N-acetylglucosamine <=> UDP-N-acetyl-D-galactosamine in the cytosol. UDP-N-acetyl-D-glucosamine 4-epimerase (EC 5.1.3.2, 5.1.3.7), encoded by MEint2538_CDS_1139.
- UDP-MurNAc <=> UDP-N-acetylglucosamine enolpyruvate in the cytosol. UDP-N-acetylmuramate:NADP+ oxidoreductase (EC 1.1.1.158, 1.3.1.98), encoded by MEint2538_CDS_1176.